Pantothenate and CoA biosynthesis in Photorhabdus asymbiotica
Subsystem of 291112.3 (emmamglass/ProbioticsAndWomensHealth), a genome-scale metabolic model of Photorhabdus asymbiotica. It holds 16 reactions and 20 genes.
The model file names no subsystems; reactions are grouped by the subsystem or pathway that their identifiers have in BiGG, VMH, KEGG or MetaCyc, so a group may be only a fragment of its pathway.
Identifiers like sdz:Asd1617_00381 are KEGG genes, often of other species, which seem to stand in for this genome's matching genes.

1. (R)-Pantoate:NADP+ 2-oxidoreductase, EC 1.1.1.169
   Pantoate + NADP ⇌ 2-Dehydropantoate + NADPH + H+  (cytosol)
   Genes: sdz:Asd1617_00381 or pay:PAU_03434

2. 3-CH3-2-OXOBUTANOATE-OH-CH3-XFER-RXN, EC 2.1.2.11
   H2O + 3-Methyl-2-oxobutanoate + 5-10-Methylenetetrahydrofolate ⇌ Tetrahydrofolate + 2-Dehydropantoate  (cytosol)
   Genes: pay:PAU_00806

3. Acetolactate Synthase, EC 2.2.1.6
   2 Pyruvate + H+ → ALCTT + CO2  (cytosol)
   Genes: pay:PAU_01101 or pay:PAU_04164 or pay:PAU_01102 or rub:GBA63_11955 or pay:PAU_04165

4. 2,3-Dihydroxy-3-Methylbutanoate:Nadp+ Oxidoreductase (Isomerizing), EC 1.1.1.86
   NADPH + H+ + ALCTT ⇌ NADP + 2,3-Dihydroxy-isovalerate  (cytosol)
   Genes: pay:PAU_04148

5. 2,3-Dihydroxy-3-methylbutanoate hydro-lyase, EC 4.2.1.9
   2,3-Dihydroxy-isovalerate → H2O + 3-Methyl-2-oxobutanoate  (cytosol)
   Genes: pay:PAU_04162

6. ATP:pantothenate 4'-phosphotransferase, EC 2.7.1.33, 2.7.1.34
   Pantetheine + ATP ⇌ Phosphopantetheine + ADP + H+  (cytosol)
   Genes: pay:PAU_04223

7. Pantetheine-Phosphate Adenylyltransferase, EC 2.7.7.3
   ATP + Phosphopantetheine → PPi + Dephospho-CoA  (cytosol)
   Genes: pay:PAU_04362

8. Dephospho-Coa Kinase, EC 2.7.1.24
   Dephospho-CoA + ATP → ADP + CoA + H+  (cytosol)
   Genes: pay:PAU_01126 or gom:D7316_00408 or asu:Asuc_0609

9. Dephospho-CoA nucleotidohydrolase, EC 3.6.1.9
   H2O + Dephospho-CoA ⇌ AMP + 2 H+ + Phosphopantetheine  (cytosol)
   Genes: pay:PAU_00832

10. [Acyl-carrier-protein] 4'-pantetheine-phosphohydrolase, EC 3.1.4.14
   H2O + ACP ⇌ apo-ACP + 2 H+ + Phosphopantetheine  (cytosol)
   Genes: pay:PAU_03492

11. CoA:apo-[acyl-carrier-protein] pantetheinephosphotransferase, EC 2.7.8.-, 2.7.8.7
   CoA + apo-ACP ⇌ Adenosine 3-5-bisphosphate + ACP  (cytosol)
   Genes: pay:PAU_01309

12. ATP:pantothenate 4'-phosphotransferase, EC 2.7.1.33
   N-Pantothenoylcysteine + ATP ⇌ ADP + H+ + (R)-4'-Phosphopantothenoyl-L-cysteine  (cytosol)
   Genes: pay:PAU_04223

13. N-[(R)-4'-Phosphopantothenoyl]-L-cysteine carboxy-lyase, EC 4.1.1.36
   (R)-4'-Phosphopantothenoyl-L-cysteine + H+ → Phosphopantetheine + CO2  (cytosol)
   Genes: pay:PAU_04374 or pay:PAU_03370

14. ATP:pantothenate 4-phosphotransferase
   PAN [extracellular] + H2O [cytosol] + ATP [cytosol] → ADP [cytosol] + Phosphate [cytosol] + H+ [cytosol] + PAN [cytosol]

15. ATP:pantothenate 4'-phosphotransferase, EC 2.7.1.33
   PAN + ATP ⇌ ADP + H+ + 4-phosphopantothenate  (cytosol)
   Genes: pay:PAU_04223

16. (R)-4'-Phosphopantothenate:L-Cysteine Ligase, EC 6.3.2.5
   4-phosphopantothenate + CTP + L-Cysteine → PPi + CMP + 2 H+ + (R)-4'-Phosphopantothenoyl-L-cysteine  (cytosol)
   Genes: pay:PAU_04374